Leucine Biosynthesis (SMP0394738)

Organism: Campylobacter jejuni subsp. jejuni ICDCCJ07004
Category: Metabolite Pathway / Metabolic
Propagated by homology from SMP0000831

Description:
Leucine biosynthesis involves a five-step conversion process starting with the valine precursor 2-keto-isovalerate interacting with acetyl-CoA and water through a 2-isopropylmalate synthase resulting in Coenzyme A, hydrogen Ion and 2-isopropylmalic acid. The latter compound reacts with isopropylmalate isomerase which dehydrates the compound resulting in a Isopropylmaleate. This compound reacts with water through a isopropylmalate isomerase resulting in 3-isopropylmalate. This compound interacts with a NAD-driven D-malate / 3-isopropylmalate dehydrogenase results in 2-isopropyl-3-oxosuccinate. This compound interacts spontaneously with hydrogen resulting in the release of carbon dioxide and ketoleucine. Ketoleucine interacts in a reversible reaction with L-glutamic acid through a branched-chain amino-acid aminotransferase resulting in Oxoglutaric acid and L-leucine. L-leucine can then be exported outside the cytoplasm through a transporter: L-amino acid efflux transporter. In the final step, ketoleucine can be catalyzed to form L-leucine by branched-chain amino-acid aminotransferase (IlvE) and tyrosine aminotransferase (TryB). L-Glutamic acid can also be transformed into oxoglutaric acid by these two enzymes. Tyrosine aminotransferase can be suppressed by lecuine, and inhibited by 2-keto-isovarlerate and its end product, tyrosine. 2-ketoisocaproate can not be introduced if 2-keto-isovarlerate inhibit TyrB and IlvE is absent.